One subsystem of AGORA2 Cronobacter sakazakii ATCC BAA 894, a genome-scale metabolic model of Cronobacter sakazakii ATCC BAA 894, version 2.01: 6 reactions and 2 genes.

1. arabinotriose arabinosidase, periplasmatic
   Arabinotriose + 2 H2O -> 3 L-arabinose  (periplasm)

2. a-galactosidase (stachyose), EC 3.2.1.22
   H2O + Stachyose <-> D-Galactose + Raffinose  (cytosol)
   Genes: g.683.peg.2155

3. Raffinose galactohydrolase, EC 3.2.1.22
   H2O + Raffinose -> D-Galactose + Sucrose  (cytosol)
   Genes: g.683.peg.2155

4. sucrose hydrolyzing enzyme, EC 3.2.1.26
   H2O + Sucrose -> D-Fructose + D-glucose  (cytosol)

5. raffinose hydrolyzing enzyme, EC 3.2.1.26
   H2O + Raffinose -> D-Fructose + Melibiose  (cytosol)
   Genes: g.683.peg.2275

6. a-galactosidase (melibiose), EC 3.2.1.22
   H2O + Melibiose -> D-Galactose + D-glucose  (cytosol)
   Genes: g.683.peg.2155

Subsystem: Plant polysaccharide degradation